# Nucleotide metabolism - Streptococcus agalactiae 138spar
KEGG pathway sagc01232
Organism: Streptococcus agalactiae 138spar (Prokaryotes > Bacteria > Bacilli > Streptococcus)
Projected from a reference pathway through KEGG orthologs, so not all of it need apply to this organism.
Class: Pathway map

## Deoxyribonucleotide biosynthesis, ADP/GDP/CDP/UDP => dATP/dGTP/dCTP/dUTP (module M00053, complete in this genome)
Step 1: ADP => dADP. dADP + Thioredoxin disulfide + H2O <=> Thioredoxin + ADP (R02017, EC 1.17.4.1). Catalysed by ribonucleoside-diphosphate reductase alpha chain: DN94_02305, DN94_03875; ribonucleoside-diphosphate reductase beta chain: DN94_02295, DN94_03870.
Step 2: dADP <=> dATP. ATP + dADP <=> ADP + dATP (R01137, EC 2.7.4.6). Catalysed by nucleoside-diphosphate kinase: DN94_04280.
Step 3: New starting compound: GDP => dGDP. dGDP + Thioredoxin disulfide + H2O <=> GDP + Thioredoxin (R02019, EC 1.17.4.1). Catalysed by ribonucleoside-diphosphate reductase alpha chain: DN94_02305, DN94_03875; ribonucleoside-diphosphate reductase beta chain: DN94_02295, DN94_03870.
Step 4: dGDP <=> dGTP. ATP + dGDP <=> ADP + dGTP (R01857, EC 2.7.4.6). Catalysed by nucleoside-diphosphate kinase: DN94_04280.
Step 5: New starting compound: CDP => dCDP. dCDP + Thioredoxin disulfide + H2O <=> Thioredoxin + CDP (R02024, EC 1.17.4.1). Catalysed by ribonucleoside-diphosphate reductase alpha chain: DN94_02305, DN94_03875; ribonucleoside-diphosphate reductase beta chain: DN94_02295, DN94_03870.
Step 6: dCDP <=> dCTP. ATP + dCDP <=> ADP + dCTP (R02326, EC 2.7.4.6). Catalysed by nucleoside-diphosphate kinase: DN94_04280.
Step 7: New starting compound: UDP <=> dUDP. dUDP + Thioredoxin disulfide + H2O <=> Thioredoxin + UDP (R02018, EC 1.17.4.1). Catalysed by ribonucleoside-diphosphate reductase alpha chain: DN94_02305, DN94_03875; ribonucleoside-diphosphate reductase beta chain: DN94_02295, DN94_03870.
Step 8: dUDP <=> dUTP. ATP + dUDP <=> ADP + dUTP (R02331, EC 2.7.4.6). Catalysed by nucleoside-diphosphate kinase: DN94_04280.

## Pyrimidine deoxyribonucleotide biosynthesis, UDP => dTTP (module M00938, complete in this genome)
Step 1: UDP <=> dUDP. Reaction R02018 (DN94_02305, DN94_03875, DN94_02295, DN94_03870), as in step 7 of module M00053.
Step 2: dUDP <=> dUTP. Reaction R02331 (DN94_04280), as in step 8 of module M00053.
Step 3: dUTP => dUMP. dUTP + H2O <=> dUMP + Diphosphate (R02100, EC 3.6.1.23). Catalysed by dUTP diphosphatase: DN94_01610.
Step 4: dUMP => dTMP. dUMP + 5,10-Methylenetetrahydrofolate <=> Dihydrofolate + dTMP (R02101, EC 2.1.1.45). Catalysed by thymidylate synthase: DN94_05805.
Step 5: dTMP => dTDP. ATP + dTMP <=> ADP + dTDP (R02094, EC 2.7.4.9). Catalysed by dTMP kinase: DN94_07010.
Step 6: dTDP <=> dTTP. ATP + dTDP <=> ADP + dTTP (R02093, EC 2.7.4.6). Catalysed by nucleoside-diphosphate kinase: DN94_04280.

## Guanine ribonucleotide biosynthesis, IMP => GDP,GTP (module M00050, complete in this genome)
Step 1: IMP => Xanthosine 5'-phosphate. IMP + NAD+ + H2O <=> Xanthosine 5'-phosphate + NADH + H+ (R01130, EC 1.1.1.205). Catalysed by IMP dehydrogenase: DN94_09275.
Step 2: Xanthosine 5'-phosphate => GMP. ATP + Xanthosine 5'-phosphate + Ammonia <=> AMP + Diphosphate + GMP (R01230, EC 6.3.5.2). Catalysed by GMP synthase (glutamine-hydrolysing): DN94_04470. Alternatively: ATP + Xanthosine 5'-phosphate + L-Glutamine + H2O <=> AMP + Diphosphate + GMP + L-Glutamate (R01231, EC 6.3.5.2). Catalysed by GMP synthase (glutamine-hydrolysing): DN94_04470.
Step 3: GMP <=> GDP. ATP + GMP <=> ADP + GDP (R00332, EC 2.7.4.8). Catalysed by guanylate kinase: DN94_00465.
Step 4: GDP <=> GTP. ATP + GDP <=> ADP + GTP (R00330, EC 2.7.4.6). Catalysed by nucleoside-diphosphate kinase: DN94_04280.

## Pyrimidine ribonucleotide biosynthesis, UMP => UDP/UTP,CDP/CTP (module M00052, complete in this genome)
Step 1: UMP <=> UDP. ATP + UMP <=> ADP + UDP (R00158, EC 2.7.4.22). Catalysed by uridylate kinase: pyrH (DN94_06755).
Step 2: UDP <=> UTP. ATP + UDP <=> ADP + UTP (R00156, EC 2.7.4.6). Catalysed by nucleoside-diphosphate kinase: DN94_04280.
Step 3: UTP => CTP. ATP + UTP + Ammonia <=> ADP + Orthophosphate + CTP (R00571, EC 6.3.4.2). Catalysed by CTP synthase: DN94_01595. Alternatively: ATP + UTP + L-Glutamine + H2O <=> ADP + Orthophosphate + CTP + L-Glutamate (R00573, EC 6.3.4.2). Catalysed by CTP synthase: DN94_01595.
Step 4: CTP <=> CDP. ATP + CDP <=> ADP + CTP (R00570, EC 2.7.4.6). Catalysed by nucleoside-diphosphate kinase: DN94_04280.

## Adenine ribonucleotide biosynthesis, IMP => ADP,ATP (module M00049, complete in this genome)
Step 1: IMP => N6-(1,2-Dicarboxyethyl)-AMP. GTP + IMP + L-Aspartate <=> GDP + Orthophosphate + N6-(1,2-Dicarboxyethyl)-AMP (R01135, EC 6.3.4.4). Catalysed by adenylosuccinate synthase: DN94_08180.
Step 2: N6-(1,2-Dicarboxyethyl)-AMP => AMP. N6-(1,2-Dicarboxyethyl)-AMP <=> Fumarate + AMP (R01083, EC 4.3.2.2). Catalysed by adenylosuccinate lyase: DN94_01230.
Step 3: AMP <=> ADP. ATP + AMP <=> 2 ADP (R00127, EC 2.7.4.3). Catalysed by adenylate kinase: DN94_01390.
Step 4: ADP <=> ATP. ATP + NDP <=> ADP + Nucleoside triphosphate (R00331, EC 2.7.4.6). Catalysed by nucleoside-diphosphate kinase: DN94_04280.

## Adenine ribonucleotide degradation, AMP => Urate (module M00958, partly present)
Step 1: AMP => IMP. Reaction R00181. No gene is listed for this step.
Step 2: IMP => Inosine. IMP + H2O <=> Inosine + Orthophosphate (R01126, EC 3.1.3.5). Catalysed by 5'-nucleotidase: DN94_05895.
Step 3: From the substrate of step 1: AMP => Adenosine. AMP + H2O <=> Adenosine + Orthophosphate (R00183, EC 3.1.3.5). Catalysed by 5'-nucleotidase: DN94_05895.
Step 4: Adenosine => Inosine. Adenosine + H2O <=> Inosine + Ammonia (R01560, EC 3.5.4.4). Catalysed by adenosine deaminase: DN94_02975.
Step 5: Inosine <=> Hypoxanthine. Inosine + Orthophosphate <=> Hypoxanthine + alpha-D-Ribose 1-phosphate (R01863, EC 2.4.2.1). Catalysed by purine-nucleoside phosphorylase: DN94_05500.
Step 6: Hypoxanthine => Xanthine. Reaction R01768 or R01769. No gene is listed for this step.
Step 7: Xanthine => Urate. Reaction R02103 or R02107. No gene is listed for this step.

## Guanine ribonucleotide degradation, GMP => Urate (module M00959, partly present)
Step 1: GMP => Guanosine. GMP + H2O <=> Guanosine + Orthophosphate (R01227, EC 3.1.3.5). Catalysed by 5'-nucleotidase: DN94_05895.
Step 2: Guanosine <=> Guanine. Guanosine + Orthophosphate <=> Guanine + alpha-D-Ribose 1-phosphate (R02147, EC 2.4.2.1). Catalysed by purine-nucleoside phosphorylase: DN94_05500.
Step 3: Guanine => Xanthine. Reaction R01676. No gene is listed for this step.
Step 4: Xanthine => Urate. Reaction R02103 or R02107. No gene is listed for this step.

## Further reactions
* Adenine <=> AMP. AMP + Diphosphate <=> Adenine + 5-Phospho-alpha-D-ribose 1-diphosphate (R00190, EC 2.4.2.7). Catalysed by adenine phosphoribosyltransferase: DN94_05625.
* Hypoxanthine => IMP. IMP + Diphosphate <=> Hypoxanthine + 5-Phospho-alpha-D-ribose 1-diphosphate (R01132, EC 2.4.2.8). Catalysed by hypoxanthine phosphoribosyltransferase: DN94_00070.
* GMP => IMP. IMP + Ammonia + NADP+ <=> GMP + NADPH + H+ (R01134, EC 1.7.1.7). Catalysed by GMP reductase: DN94_04975.
* dGMP => Deoxyguanosine. dGMP + H2O <=> Deoxyguanosine + Orthophosphate (R01968, EC 3.1.3.5). Catalysed by 5'-nucleotidase: DN94_05895.
* Deoxyguanosine <=> Guanine. Deoxyguanosine + Orthophosphate <=> Guanine + 2-Deoxy-D-ribose 1-phosphate (R01969, EC 2.4.2.1). Catalysed by purine-nucleoside phosphorylase: DN94_05500.
* Guanine => GMP. GMP + Diphosphate <=> Guanine + 5-Phospho-alpha-D-ribose 1-diphosphate (R01229, EC 2.4.2.22, 2.4.2.8). Catalysed by hypoxanthine phosphoribosyltransferase: DN94_00070; xanthine phosphoribosyltransferase: DN94_04970.
* dGMP <=> dGDP. ATP + dGMP <=> ADP + dGDP (R02090, EC 2.7.4.8). Catalysed by guanylate kinase: DN94_00465.
* Uracil => UMP. UMP + Diphosphate <=> Uracil + 5-Phospho-alpha-D-ribose 1-diphosphate (R00966, EC 2.4.2.9). Catalysed by uracil phosphoribosyltransferase: DN94_07055; pyrimidine operon attenuation protein / uracil phosphoribosyltransferase: DN94_06055.
* UMP => Uridine. UMP + H2O <=> Uridine + Orthophosphate (R00963, EC 3.1.3.5). Catalysed by 5'-nucleotidase: DN94_05895.
* Uridine => UMP. ATP + Uridine <=> ADP + UMP (R00964, EC 2.7.1.48). Catalysed by uridine kinase: DN94_03910.
* Uridine => UMP. GTP + Uridine <=> GDP + UMP (R00968, EC 2.7.1.48). Catalysed by uridine kinase: DN94_03910.
* Uridine <=> Uracil. Uridine + Orthophosphate <=> Uracil + alpha-D-Ribose 1-phosphate (R01876, EC 2.4.2.3). Catalysed by uridine phosphorylase: DN94_08905.
* CMP => Cytidine. CMP + H2O <=> Cytidine + Orthophosphate (R00511, EC 3.1.3.5). Catalysed by 5'-nucleotidase: DN94_05895.
* Cytidine => CMP. ATP + Cytidine <=> ADP + CMP (R00513, EC 2.7.1.48). Catalysed by uridine kinase: DN94_03910.
* CMP <=> CDP. ATP + CMP <=> ADP + CDP (R00512, EC 2.7.4.25). Catalysed by CMP/dCMP kinase: DN94_06160.
* Cytidine => CMP. GTP + Cytidine <=> GDP + CMP (R00517, EC 2.7.1.48). Catalysed by uridine kinase: DN94_03910.
* Cytidine => Uridine. Cytidine + H2O <=> Uridine + Ammonia (R01878, EC 3.5.4.5). Catalysed by cytidine deaminase: DN94_04415.
* dCMP => dUMP. dCMP + H2O <=> dUMP + Ammonia (R01663, EC 3.5.4.12). Catalysed by dCMP deaminase: DN94_07615.
* dUMP => dUDP. ATP + dUMP <=> ADP + dUDP (R02098, EC 2.7.4.9). Catalysed by dTMP kinase: DN94_07010.
* dUMP => Deoxyuridine. dUMP + H2O <=> Deoxyuridine + Orthophosphate (R02102, EC 3.1.3.5). Catalysed by 5'-nucleotidase: DN94_05895.
* Deoxyuridine => dUMP. ATP + Deoxyuridine <=> ADP + dUMP (R02099, EC 2.7.1.21). Catalysed by thymidine kinase: DN94_04935.
* dCMP => Deoxycytidine. dCMP + H2O <=> Deoxycytidine + Orthophosphate (R01664, EC 3.1.3.5). Catalysed by 5'-nucleotidase: DN94_05895.
* dCMP <=> dCDP. ATP + dCMP <=> ADP + dCDP (R01665, EC 2.7.4.25). Catalysed by CMP/dCMP kinase: DN94_06160.
* Deoxycytidine => Deoxyuridine. Deoxycytidine + H2O <=> Deoxyuridine + Ammonia (R02485, EC 3.5.4.5). Catalysed by cytidine deaminase: DN94_04415.
* dTMP => Thymidine. dTMP + H2O <=> Thymidine + Orthophosphate (R01569, EC 3.1.3.5). Catalysed by 5'-nucleotidase: DN94_05895.
* Thymidine => dTMP. ATP + Thymidine <=> ADP + dTMP (R01567, EC 2.7.1.21). Catalysed by thymidine kinase: DN94_04935.
* Adenosine <=> Adenine. Adenosine + Orthophosphate <=> Adenine + alpha-D-Ribose 1-phosphate (R01561, EC 2.4.2.1). Catalysed by purine-nucleoside phosphorylase: DN94_05500.
* Xanthine => Xanthosine 5'-phosphate. Xanthosine 5'-phosphate + Diphosphate <=> Xanthine + 5-Phospho-alpha-D-ribose 1-diphosphate (R02142, EC 2.4.2.22, 2.4.2.8). Catalysed by hypoxanthine phosphoribosyltransferase: DN94_00070; xanthine phosphoribosyltransferase: DN94_04970.
* Xanthosine 5'-phosphate => Xanthosine. Xanthosine 5'-phosphate + H2O <=> Xanthosine + Orthophosphate (R02719, EC 3.1.3.5). Catalysed by 5'-nucleotidase: DN94_05895.
* Xanthosine <=> Xanthine. Xanthosine + Orthophosphate <=> Xanthine + alpha-D-Ribose 1-phosphate (R02297, EC 2.4.2.1). Catalysed by purine-nucleoside phosphorylase: DN94_05500.
* ATP => dATP. ATP + Formate <=> dATP + CO2 + H2O (R11634, EC 1.1.98.6). Catalysed by ribonucleoside-triphosphate reductase (formate): DN94_08980.
* GTP => dGTP. GTP + Formate <=> dGTP + CO2 + H2O (R11633, EC 1.1.98.6). Catalysed by ribonucleoside-triphosphate reductase (formate): DN94_08980.
* UTP => dUTP. UTP + Formate <=> dUTP + CO2 + H2O (R11635, EC 1.1.98.6). Catalysed by ribonucleoside-triphosphate reductase (formate): DN94_08980.
* CTP => dCTP. CTP + Formate <=> dCTP + CO2 + H2O (R11636, EC 1.1.98.6). Catalysed by ribonucleoside-triphosphate reductase (formate): DN94_08980.
* XTP => Xanthosine 5'-phosphate. XTP + H2O <=> Xanthosine 5'-phosphate + Diphosphate (R02720, EC 3.6.1.66). Catalysed by XTP/dITP diphosphohydrolase: DN94_07130.
* dIDP <=> dITP. ATP + dIDP <=> ADP + dITP (R03530, EC 2.7.4.6). Catalysed by nucleoside-diphosphate kinase: DN94_04280.
* dITP => 2'-Deoxyinosine 5'-phosphate. dITP + H2O <=> 2'-Deoxyinosine 5'-phosphate + Diphosphate (R03531, EC 3.6.1.66). Catalysed by XTP/dITP diphosphohydrolase: DN94_07130.
* 2'-Deoxyinosine 5'-phosphate => Deoxyinosine. 2'-Deoxyinosine 5'-phosphate + H2O <=> Deoxyinosine + Orthophosphate (R12958, EC 3.1.3.5). Catalysed by 5'-nucleotidase: DN94_05895.
* Deoxyinosine <=> Hypoxanthine. Deoxyinosine + Orthophosphate <=> Hypoxanthine + 2-Deoxy-D-ribose 1-phosphate (R02748, EC 2.4.2.1). Catalysed by purine-nucleoside phosphorylase: DN94_05500.
* IDP <=> ITP. ATP + IDP <=> ADP + ITP (R00722, EC 2.7.4.6). Catalysed by nucleoside-diphosphate kinase: DN94_04280.
* dAMP <=> dADP. ATP + dAMP <=> ADP + dADP (R01547, EC 2.7.4.3). Catalysed by adenylate kinase: DN94_01390.
* dAMP => Deoxyadenosine. dAMP + H2O <=> Deoxyadenosine + Orthophosphate (R02088, EC 3.1.3.5). Catalysed by 5'-nucleotidase: DN94_05895.
* Deoxyadenosine => Deoxyinosine. Deoxyadenosine + H2O <=> Deoxyinosine + Ammonia (R02556, EC 3.5.4.4). Catalysed by adenosine deaminase: DN94_02975.
* Deoxyadenosine <=> Adenine. Deoxyadenosine + Orthophosphate <=> Adenine + 2-Deoxy-D-ribose 1-phosphate (R02557, EC 2.4.2.1). Catalysed by purine-nucleoside phosphorylase: DN94_05500.

## Modules complete in this genome
* Adenine ribonucleotide biosynthesis, IMP => ADP,ATP (M00049)
* Guanine ribonucleotide biosynthesis, IMP => GDP,GTP (M00050)
* Pyrimidine ribonucleotide biosynthesis, UMP => UDP/UTP,CDP/CTP (M00052)
* Deoxyribonucleotide biosynthesis, ADP/GDP/CDP/UDP => dATP/dGTP/dCTP/dUTP (M00053)
* Pyrimidine deoxyribonucleotide biosynthesis, UDP => dTTP (M00938)
